Metabolic pathways - Acidovorax sp. RAC01 (part 4 of 8)
KEGG pathway acra01100
Organism: Acidovorax sp. RAC01 (Prokaryotes > Bacteria > Betaproteobacteria > Acidovorax)
Genes are placed on KEGG's reference pathway by orthology. The organism may not use every step.

## Pentose phosphate pathway (Pentose phosphate cycle) (module M00004, partly present)
1) beta-D-Glucose 6-phosphate <=> D-Glucono-1,5-lactone 6-phosphate. beta-D-Glucose 6-phosphate + NADP+ <=> D-Glucono-1,5-lactone 6-phosphate + NADPH + H+ (R02736, EC 1.1.1.363, 1.1.1.49). Catalysed by glucose-6-phosphate 1-dehydrogenase: zwf (BSY15_791). Alternatively: beta-D-Glucose 6-phosphate + NAD+ <=> D-Glucono-1,5-lactone 6-phosphate + NADH + H+ (R10907, EC 1.1.1.363). Catalysed by glucose-6-phosphate 1-dehydrogenase: zwf.
2) D-Glucono-1,5-lactone 6-phosphate <=> 6-Phospho-D-gluconate. Reaction R02035. No gene is listed for this step.
3) 6-Phospho-D-gluconate <=> D-Ribulose 5-phosphate. Reaction R01528 or R10221. No gene is listed for this step.
4) D-Ribulose 5-phosphate <=> D-Xylulose 5-phosphate. Reaction R01529 (rpe), as in step 4 of module M00007.
5) From the product of step 3: D-Ribulose 5-phosphate <=> D-Ribose 5-phosphate. Reaction R01056 (rpiA), as in step 5 of module M00007.
6) D-Ribose 5-phosphate + D-Xylulose 5-phosphate <=> Sedoheptulose 7-phosphate + D-Glyceraldehyde 3-phosphate. Reaction R01641 (tkt), as in step 3 of module M00007.
7) Sedoheptulose 7-phosphate + D-Glyceraldehyde 3-phosphate <=> D-Erythrose 4-phosphate + D-Fructose 6-phosphate. Reaction R08575 (tal), as in step 2 of module M00007.
8) D-Erythrose 4-phosphate + D-Xylulose 5-phosphate <=> D-Fructose 6-phosphate + D-Glyceraldehyde 3-phosphate. Reaction R01067 (tkt), as in step 1 of module M00007.
9) D-Fructose 6-phosphate <=> alpha-D-Glucose 6-phosphate. Reaction R13199 (BSY15_790), as in step 2 of module M00001.
10) alpha-D-Glucose 6-phosphate <=> beta-D-Glucose 6-phosphate (R02739, EC 5.3.1.9). Catalysed by glucose-6-phosphate isomerase: BSY15_790.

## Reductive citrate cycle (Arnon-Buchanan cycle) (module M00173, partly present)
1) Acetyl-CoA <=> Pyruvate. Reaction R01196 or R10866. No gene is listed for this step.
2) Pyruvate <=> Phosphoenolpyruvate. ATP + Pyruvate + H2O <=> AMP + Phosphoenolpyruvate + Orthophosphate (R00199, EC 2.7.9.2). Catalysed by pyruvate, water dikinase: ppsA (BSY15_2784).
3) Phosphoenolpyruvate <=> Oxaloacetate. Orthophosphate + Oxaloacetate <=> H2O + Phosphoenolpyruvate + CO2 (R00345, EC 4.1.1.31). Catalysed by phosphoenolpyruvate carboxylase: BSY15_410.
4) Oxaloacetate <=> (S)-Malate. Reaction R00342 (BSY15_252), as in step 10 of module M00009.
5) (S)-Malate <=> Fumarate. Reaction R01082 (BSY15_52, fumC), as in step 9 of module M00009.
6) Fumarate <=> Succinate. Reaction R02164 (sdhA, BSY15_257, sdhC, sdhD), as in step 8 of module M00009.
7) Succinate <=> Succinyl-CoA. Reaction R00405 (sucD, sucC), as in step 7 of module M00009.
8) Succinyl-CoA <=> 2-Oxoglutarate. Reaction R01197. No gene is listed for this step.
9) 2-Oxoglutarate <=> Isocitrate. Reaction R00267 (BSY15_1549, icd), as in step 3 of module M00009.
10) Isocitrate <=> cis-Aconitate. Reaction R01900 (acnA, acnB), as in step 2 of module M00009.
11) cis-Aconitate <=> Citrate. Reaction R01325 (acnA, acnB), as in step 2 of module M00009.
12) Citrate <=> (3S)-Citryl-CoA. Reaction R01322. No gene is listed for this step.
13) (3S)-Citryl-CoA <=> Oxaloacetate + Acetyl-CoA. Reaction R00354. No gene is listed for this step.

## Pimeloyl-ACP biosynthesis, BioC-BioH pathway, malonyl-ACP => pimeloyl-ACP (module M00572, partly present)
1) Malonyl-[acyl-carrier protein] <=> Malonyl-[acp] methyl ester. S-Adenosyl-L-methionine + Malonyl-[acyl-carrier protein] <=> S-Adenosyl-L-homocysteine + Malonyl-[acp] methyl ester (R09543, EC 2.1.1.197). Catalysed by malonyl-CoA O-methyltransferase: BSY15_2354.
2) Malonyl-[acp] methyl ester <=> 3-Ketoglutaryl-[acp] methyl ester. Malonyl-[acp] methyl ester + Malonyl-[acyl-carrier protein] <=> 3-Ketoglutaryl-[acp] methyl ester + CO2 + Acyl-carrier protein (R10115, EC 2.3.1.179, 2.3.1.41). Catalysed by 3-oxoacyl-[acyl-carrier-protein] synthase I: BSY15_2019; 3-oxoacyl-[acyl-carrier-protein] synthase II: fabF.
3) 3-Ketoglutaryl-[acp] methyl ester <=> 3-Hydroxyglutaryl-[acp] methyl ester. 3-Ketoglutaryl-[acp] methyl ester + NADPH + H+ <=> 3-Hydroxyglutaryl-[acp] methyl ester + NADP+ (R10116, EC 1.1.1.100). Catalysed by 3-oxoacyl-[acyl-carrier protein] reductase: fabG, BSY15_2948, BSY15_539.
4) 3-Hydroxyglutaryl-[acp] methyl ester <=> Enoylglutaryl-[acp] methyl ester. 3-Hydroxyglutaryl-[acp] methyl ester <=> Enoylglutaryl-[acp] methyl ester + H2O (R10117, EC 4.2.1.59). Catalysed by 3-hydroxyacyl-[acyl-carrier-protein] dehydratase: fabZ.
5) Enoylglutaryl-[acp] methyl ester <=> Glutaryl-[acp] methyl ester. Enoylglutaryl-[acp] methyl ester + NADPH + H+ <=> Glutaryl-[acp] methyl ester + NADP+ (R10118, EC 1.3.1.10). Catalysed by enoyl-[acyl-carrier protein] reductase I: BSY15_4004.
6) Glutaryl-[acp] methyl ester <=> 3-Ketopimeloyl-[acp] methyl ester. Glutaryl-[acp] methyl ester + Malonyl-[acyl-carrier protein] <=> 3-Ketopimeloyl-[acp] methyl ester + CO2 + Acyl-carrier protein (R10119, EC 2.3.1.179, 2.3.1.41). Catalysed by 3-oxoacyl-[acyl-carrier-protein] synthase I: BSY15_2019; 3-oxoacyl-[acyl-carrier-protein] synthase II: fabF.
7) 3-Ketopimeloyl-[acp] methyl ester <=> 3-Hydroxypimeloyl-[acp] methyl ester. 3-Ketopimeloyl-[acp] methyl ester + NADPH + H+ <=> 3-Hydroxypimeloyl-[acp] methyl ester + NADP+ (R10120, EC 1.1.1.100). Catalysed by 3-oxoacyl-[acyl-carrier protein] reductase: fabG, BSY15_2948, BSY15_539.
8) 3-Hydroxypimeloyl-[acp] methyl ester <=> Enoylpimeloyl-[acp] methyl ester. 3-Hydroxypimeloyl-[acp] methyl ester <=> Enoylpimeloyl-[acp] methyl ester + H2O (R10121, EC 4.2.1.59). Catalysed by 3-hydroxyacyl-[acyl-carrier-protein] dehydratase: fabZ.
9) Enoylpimeloyl-[acp] methyl ester <=> Pimeloyl-[acyl-carrier protein] methyl ester. Enoylpimeloyl-[acp] methyl ester + NADPH + H+ <=> Pimeloyl-[acyl-carrier protein] methyl ester + NADP+ (R10122, EC 1.3.1.10). Catalysed by enoyl-[acyl-carrier protein] reductase I: BSY15_4004.
10) Pimeloyl-[acyl-carrier protein] methyl ester <=> Pimeloyl-[acyl-carrier protein]. Reaction R09725. No gene is listed for this step.

## Methionine biosynthesis, aspartate => homoserine => methionine (module M00017, partly present)
1) L-Aspartate <=> 4-Phospho-L-aspartate. Reaction R00480 (BSY15_3633), as in step 1 of module M00016.
2) 4-Phospho-L-aspartate <=> L-Aspartate 4-semialdehyde. Reaction R02291 (asd), as in step 2 of module M00016.
3) L-Aspartate 4-semialdehyde <=> L-Homoserine. Reaction R01773 (BSY15_1460, BSY15_2655), as in step 3 of module M00018. Alternatively: Reaction R01775 (BSY15_1460, BSY15_2655), as in step 3 of module M00018.
4) L-Homoserine <=> O-Succinyl-L-homoserine. Succinyl-CoA + L-Homoserine <=> CoA + O-Succinyl-L-homoserine (R01777, EC 2.3.1.46). Catalysed by homoserine O-acetyltransferase/O-succinyltransferase: metX (BSY15_1338).
5) O-Succinyl-L-homoserine <=> L-Cystathionine. Reaction R03260. No gene is listed for this step.
6) From the product of step 3: L-Homoserine <=> O-Phospho-L-homoserine. Reaction R01771 (thrB), as in step 4 of module M00018.
7) O-Phospho-L-homoserine <=> L-Cystathionine. Reaction R13363. No gene is listed for this step.
8) L-Cystathionine <=> L-Homocysteine. L-Cystathionine + H2O <=> L-Homocysteine + Ammonia + Pyruvate (R01286, EC 4.4.1.13). Catalysed by cysteine-S-conjugate beta-lyase: BSY15_3695.
9) L-Homocysteine <=> L-Methionine. 5-Methyltetrahydrofolate + L-Homocysteine <=> Tetrahydrofolate + L-Methionine (R00946, EC 2.1.1.13). Catalysed by 5-methyltetrahydrofolate--homocysteine methyltransferase: BSY15_1624, metH (BSY15_1632).

## C5 isoprenoid biosynthesis, non-mevalonate pathway (module M00096, partly present)
1) D-Glyceraldehyde 3-phosphate + Pyruvate <=> 1-Deoxy-D-xylulose 5-phosphate. Pyruvate + D-Glyceraldehyde 3-phosphate <=> 1-Deoxy-D-xylulose 5-phosphate + CO2 (R05636, EC 2.2.1.7). Catalysed by 1-deoxy-D-xylulose-5-phosphate synthase: dxs (BSY15_397).
2) 1-Deoxy-D-xylulose 5-phosphate <=> 2-C-Methyl-D-erythritol 4-phosphate. 2-C-Methyl-D-erythritol 4-phosphate + NADP+ <=> 1-Deoxy-D-xylulose 5-phosphate + NADPH + H+ (R05688, EC 1.1.1.267). Catalysed by 1-deoxy-D-xylulose-5-phosphate reductoisomerase: dxr (BSY15_2888).
3) 2-C-Methyl-D-erythritol 4-phosphate <=> 4-(Cytidine 5'-diphospho)-2-C-methyl-D-erythritol. 2-C-Methyl-D-erythritol 4-phosphate + CTP <=> 4-(Cytidine 5'-diphospho)-2-C-methyl-D-erythritol + Diphosphate (R05633, EC 2.7.7.60). Catalysed by 2-C-methyl-D-erythritol 4-phosphate cytidylyltransferase: BSY15_4132.
4) 4-(Cytidine 5'-diphospho)-2-C-methyl-D-erythritol <=> 2-Phospho-4-(cytidine 5'-diphospho)-2-C-methyl-D-erythritol. 4-(Cytidine 5'-diphospho)-2-C-methyl-D-erythritol + ATP <=> 2-Phospho-4-(cytidine 5'-diphospho)-2-C-methyl-D-erythritol + ADP (R05634, EC 2.7.1.148). Catalysed by 4-diphosphocytidyl-2-C-methyl-D-erythritol kinase: ispE (BSY15_629).
5) 2-Phospho-4-(cytidine 5'-diphospho)-2-C-methyl-D-erythritol <=> 2-C-Methyl-D-erythritol 2,4-cyclodiphosphate. 2-Phospho-4-(cytidine 5'-diphospho)-2-C-methyl-D-erythritol <=> 2-C-Methyl-D-erythritol 2,4-cyclodiphosphate + CMP (R05637, EC 4.6.1.12). Catalysed by 2-C-methyl-D-erythritol 2,4-cyclodiphosphate synthase: ispF (BSY15_4131).
6) 2-C-Methyl-D-erythritol 2,4-cyclodiphosphate <=> 1-Hydroxy-2-methyl-2-butenyl 4-diphosphate. 2-C-Methyl-D-erythritol 2,4-cyclodiphosphate + 2 Reduced ferredoxin <=> 1-Hydroxy-2-methyl-2-butenyl 4-diphosphate + H2O + 2 Oxidized ferredoxin (R08689, EC 1.17.7.1). Catalysed by (E)-4-hydroxy-3-methylbut-2-enyl-diphosphate synthase: ispG (BSY15_2817). Alternatively: 1-Hydroxy-2-methyl-2-butenyl 4-diphosphate + H2O + Oxidized flavodoxin <=> 2-C-Methyl-D-erythritol 2,4-cyclodiphosphate + Reduced flavodoxin (R10859, EC 1.17.7.3). Catalysed by (E)-4-hydroxy-3-methylbut-2-enyl-diphosphate synthase: ispG.
7) 1-Hydroxy-2-methyl-2-butenyl 4-diphosphate <=> Isopentenyl diphosphate. 1-Hydroxy-2-methyl-2-butenyl 4-diphosphate + 2 Reduced ferredoxin + 2 H+ <=> Isopentenyl diphosphate + 2 Oxidized ferredoxin + H2O (R05884, EC 1.17.7.4). Catalysed by 4-hydroxy-3-methylbut-2-en-1-yl diphosphate reductase: ispH (BSY15_2439).
8) Isopentenyl diphosphate <=> Dimethylallyl diphosphate. Reaction R01123. No gene is listed for this step.

## Riboflavin biosynthesis, plants and bacteria, GTP => riboflavin/FMN/FAD (module M00125, partly present)
1) GTP <=> 2,5-Diamino-6-(5-phospho-D-ribosylamino)pyrimidin-4(3H)-one. GTP + 4 H2O <=> Formate + 2,5-Diamino-6-(5-phospho-D-ribosylamino)pyrimidin-4(3H)-one + 2 Orthophosphate (R00425, EC 3.5.4.25). Catalysed by 3,4-dihydroxy 2-butanone 4-phosphate synthase / GTP cyclohydrolase II: ribB (BSY15_232).
2) 2,5-Diamino-6-(5-phospho-D-ribosylamino)pyrimidin-4(3H)-one <=> 5-Amino-6-(5'-phosphoribosylamino)uracil. Reaction R03459. No gene is listed for this step.
3) 5-Amino-6-(5'-phosphoribosylamino)uracil <=> 5-Amino-6-(5'-phospho-D-ribitylamino)uracil. Reaction R03458. No gene is listed for this step.
4) 5-Amino-6-(5'-phospho-D-ribitylamino)uracil <=> 5-Amino-6-(1-D-ribitylamino)uracil. 5-Amino-6-(5'-phospho-D-ribitylamino)uracil + H2O <=> 5-Amino-6-(1-D-ribitylamino)uracil + Orthophosphate (R07280, EC 3.1.3.104). Catalysed by FMN hydrolase / 5-amino-6-(5-phospho-D-ribitylamino)uracil phosphatase: BSY15_77.
5) New starting compound: D-Ribulose 5-phosphate <=> L-3,4-Dihydroxybutan-2-one 4-phosphate. D-Ribulose 5-phosphate <=> L-3,4-Dihydroxybutan-2-one 4-phosphate + Formate (R07281, EC 4.1.99.12). Catalysed by 3,4-dihydroxy 2-butanone 4-phosphate synthase / GTP cyclohydrolase II: ribB.
6) 5-Amino-6-(1-D-ribitylamino)uracil + L-3,4-Dihydroxybutan-2-one 4-phosphate <=> 6,7-Dimethyl-8-(D-ribityl)lumazine. 5-Amino-6-(1-D-ribitylamino)uracil + L-3,4-Dihydroxybutan-2-one 4-phosphate <=> 6,7-Dimethyl-8-(D-ribityl)lumazine + 2 H2O + Orthophosphate (R04457, EC 2.5.1.78). Catalysed by 6,7-dimethyl-8-ribityllumazine synthase: ribH (BSY15_233), BSY15_441.
7) 6,7-Dimethyl-8-(D-ribityl)lumazine <=> Riboflavin. 2 6,7-Dimethyl-8-(D-ribityl)lumazine <=> Riboflavin + 5-Amino-6-(1-D-ribitylamino)uracil (R00066, EC 2.5.1.9). Catalysed by riboflavin synthase: ribE (BSY15_1348).
8) Riboflavin <=> FMN. ATP + Riboflavin <=> ADP + FMN (R00549, EC 2.7.1.26). Catalysed by riboflavin kinase / FMN adenylyltransferase: ribF (BSY15_529).
9) FMN <=> FAD. ATP + FMN <=> Diphosphate + FAD (R00161, EC 2.7.7.2). Catalysed by riboflavin kinase / FMN adenylyltransferase: ribF.

## Ubiquinone biosynthesis, O2-independent, prokaryotes, chorismate (+ polyprenyl-PP) => ubiquinol (module M00989, partly present)
1) Chorismate <=> 4-Hydroxybenzoate. Reaction R01302. No gene is listed for this step.
2) 4-Hydroxybenzoate + all-trans-Polyprenyl diphosphate <=> 4-Hydroxy-3-polyprenylbenzoate. all-trans-Polyprenyl diphosphate + 4-Hydroxybenzoate <=> 4-Hydroxy-3-polyprenylbenzoate + Diphosphate (R05000, EC 2.5.1.39). Catalysed by 4-hydroxybenzoate polyprenyltransferase: ubiA (BSY15_1046).
3) 4-Hydroxy-3-polyprenylbenzoate <=> 2-Polyprenylphenol. 2-Polyprenylphenol + CO2 <=> 4-Hydroxy-3-polyprenylbenzoate (R04985, EC 4.1.1.98). Catalysed by 4-hydroxy-3-polyprenylbenzoate decarboxylase: BSY15_1380; flavin prenyltransferase: BSY15_1381.
4) 2-Polyprenylphenol <=> 2-Polyprenyl-6-hydroxyphenol. 2-Polyprenylphenol + Prephenate + Acceptor <=> 2-Polyprenyl-6-hydroxyphenol + Phenylpyruvate + CO2 + Reduced acceptor (R13439, EC 1.97.1.15). Catalysed by 2-(all-trans-polyprenyl)phenol 6-hydroxylase (prephenate) UbiU: BSY15_1386; 2-(all-trans-polyprenyl)phenol 6-hydroxylase (prephenate) UbiV: BSY15_1385.
5) 2-Polyprenyl-6-hydroxyphenol <=> 2-Polyprenyl-6-methoxyphenol. 2-Polyprenyl-6-hydroxyphenol + S-Adenosyl-L-methionine <=> 2-Polyprenyl-6-methoxyphenol + S-Adenosyl-L-homocysteine (R08769, EC 2.1.1.222). Catalysed by 2-polyprenyl-6-hydroxyphenyl methylase / 3-demethylubiquinone-9 3-methyltransferase: ubiG (BSY15_3158).
6) 2-Polyprenyl-6-methoxyphenol <=> 2-Methoxy-6-all-trans-polyprenyl-1,4-benzoquinol. 2-Polyprenyl-6-methoxyphenol + Prephenate + Acceptor <=> 2-Methoxy-6-all-trans-polyprenyl-1,4-benzoquinol + Phenylpyruvate + CO2 + Reduced acceptor (R13440, EC 1.97.1.15). Catalysed by 2-(all-trans-polyprenyl)phenol 6-hydroxylase (prephenate) UbiU: BSY15_1386; 2-(all-trans-polyprenyl)phenol 6-hydroxylase (prephenate) UbiV: BSY15_1385.
7) 2-Methoxy-6-all-trans-polyprenyl-1,4-benzoquinol <=> 5-Methoxy-2-methyl-3-(all-trans-polyprenyl)benzene-1,4-diol. S-Adenosyl-L-methionine + 2-Methoxy-6-all-trans-polyprenyl-1,4-benzoquinol <=> S-Adenosyl-L-homocysteine + 5-Methoxy-2-methyl-3-(all-trans-polyprenyl)benzene-1,4-diol (R09737, EC 2.1.1.201). Catalysed by demethylmenaquinone methyltransferase / 2-methoxy-6-polyprenyl-1,4-benzoquinol methylase: BSY15_663.
8) 5-Methoxy-2-methyl-3-(all-trans-polyprenyl)benzene-1,4-diol <=> 3-Demethylubiquinol. 5-Methoxy-2-methyl-3-(all-trans-polyprenyl)benzene-1,4-diol + Prephenate + Acceptor <=> 3-Demethylubiquinol + Phenylpyruvate + CO2 + Reduced acceptor (R13441, EC 1.97.1.15). Catalysed by 2-(all-trans-polyprenyl)phenol 6-hydroxylase (prephenate) UbiU: BSY15_1386; 2-(all-trans-polyprenyl)phenol 6-hydroxylase (prephenate) UbiV: BSY15_1385.
9) 3-Demethylubiquinol <=> Ubiquinol. S-Adenosyl-L-methionine + 3-Demethylubiquinol <=> S-Adenosyl-L-homocysteine + Ubiquinol (R12657, EC 2.1.1.64). Catalysed by 2-polyprenyl-6-hydroxyphenyl methylase / 3-demethylubiquinone-9 3-methyltransferase: ubiG.

## Formaldehyde assimilation, serine pathway (module M00346, partly present)
1) Glycine <=> L-Serine. 5,10-Methylenetetrahydrofolate + Glycine + H2O <=> Tetrahydrofolate + L-Serine (R00945, EC 2.1.2.1). Catalysed by glycine hydroxymethyltransferase: BSY15_2871.
2) L-Serine <=> Hydroxypyruvate. Reaction R00588. No gene is listed for this step.
3) Hydroxypyruvate <=> D-Glycerate. D-Glycerate + NAD+ <=> Hydroxypyruvate + NADH + H+ (R01388, EC 1.1.1.81). Catalysed by glyoxylate/hydroxypyruvate/2-ketogluconate reductase: BSY15_3904; glyoxylate/hydroxypyruvate reductase: BSY15_863.
4) D-Glycerate <=> 2-Phospho-D-glycerate. D-Glycerate + ATP <=> 2-Phospho-D-glycerate + ADP (R08572, EC 2.7.1.165). Catalysed by glycerate 2-kinase: BSY15_3085, BSY15_554.
5) 2-Phospho-D-glycerate <=> Phosphoenolpyruvate. Reaction R00658 (eno), as in step 9 of module M00001.
6) Phosphoenolpyruvate <=> Oxaloacetate. Reaction R00345 (BSY15_410), as in step 3 of module M00173.
7) Oxaloacetate <=> (S)-Malate. Reaction R00342 (BSY15_252), as in step 10 of module M00009.
8) (S)-Malate <=> L-Malyl-CoA. Reaction R01256. No gene is listed for this step.
9) L-Malyl-CoA <=> Glyoxylate. Reaction R00473. No gene is listed for this step.
10) Glyoxylate <=> Glycine. Reaction R00588. No gene is listed for this step.

## De novo pyrimidine biosynthesis, glutamine (+ PRPP) => UMP (module M00051, partly present)
1) L-Glutamine <=> Carbamoyl phosphate. 2 ATP + L-Glutamine + HCO3- + H2O <=> 2 ADP + Orthophosphate + L-Glutamate + Carbamoyl phosphate (R00575, EC 6.3.5.5). Catalysed by carbamoyl-phosphate synthase large subunit: carB (BSY15_2900); carbamoyl-phosphate synthase small subunit: carA (BSY15_2898).
2) Carbamoyl phosphate <=> N-Carbamoyl-L-aspartate. Carbamoyl phosphate + L-Aspartate <=> Orthophosphate + N-Carbamoyl-L-aspartate (R01397, EC 2.1.3.2). Catalysed by aspartate carbamoyltransferase catalytic subunit: pyrB (BSY15_2313).
3) N-Carbamoyl-L-aspartate <=> (S)-Dihydroorotate. (S)-Dihydroorotate + H2O <=> N-Carbamoyl-L-aspartate (R01993, EC 3.5.2.3). Catalysed by dihydroorotase: pyrC (BSY15_2115), pyrC (BSY15_2314).
4) (S)-Dihydroorotate <=> Orotate. (S)-Dihydroorotate + Quinone <=> Orotate + Hydroquinone (R01868, EC 1.3.5.2). Catalysed by dihydroorotate dehydrogenase: pyrD (BSY15_3644).
5) Orotate + 5-Phospho-alpha-D-ribose 1-diphosphate <=> Orotidine 5'-phosphate. Orotidine 5'-phosphate + Diphosphate <=> Orotate + 5-Phospho-alpha-D-ribose 1-diphosphate (R01870, EC 2.4.2.10). Catalysed by orotate phosphoribosyltransferase: pyrE (BSY15_1711).
6) Orotidine 5'-phosphate <=> UMP. Orotidine 5'-phosphate <=> UMP + CO2 (R00965, EC 4.1.1.23). Catalysed by orotidine-5'-phosphate decarboxylase: pyrF (BSY15_1414).

## Leucine degradation, leucine => acetoacetate + acetyl-CoA (module M00036, partly present)
1) L-Leucine <=> 4-Methyl-2-oxopentanoate. L-Leucine + 2-Oxoglutarate <=> 4-Methyl-2-oxopentanoate + L-Glutamate (R01090, EC 2.6.1.42). Catalysed by branched-chain amino acid aminotransferase: ilvE.
2) 4-Methyl-2-oxopentanoate + Enzyme N6-(lipoyl)lysine => [Dihydrolipoyllysine-residue (2-methylpropanoyl)transferase] S-(3-methylbutanoyl)dihydrolipoyllysine. Reaction R07601 then R07602. No gene is listed for this step.
3) [Dihydrolipoyllysine-residue (2-methylpropanoyl)transferase] S-(3-methylbutanoyl)dihydrolipoyllysine <=> 3-Methylbutanoyl-CoA + Enzyme N6-(dihydrolipoyl)lysine. Reaction R04097. No gene is listed for this step.
4) Enzyme N6-(dihydrolipoyl)lysine <=> Enzyme N6-(lipoyl)lysine. Reaction R07618 (lpdA, BSY15_3678), as in step 6 of module M00009.
5) From the product of step 3: 3-Methylbutanoyl-CoA <=> 3-Methylcrotonyl-CoA. 3-Methylbutanoyl-CoA + FAD <=> 3-Methylcrotonyl-CoA + FADH2 (R04095, EC 1.3.8.4, 1.3.8.7). Catalysed by acyl-CoA dehydrogenase: BSY15_1375, BSY15_1643, BSY15_1912, BSY15_2087, BSY15_3019, BSY15_938; isovaleryl-CoA dehydrogenase: BSY15_901.
6) 3-Methylcrotonyl-CoA <=> 3-Methylglutaconyl-CoA. ATP + 3-Methylcrotonyl-CoA + HCO3- <=> ADP + Orthophosphate + 3-Methylglutaconyl-CoA (R04138, EC 6.4.1.4). Catalysed by 3-methylcrotonyl-CoA carboxylase alpha subunit: BSY15_864; 3-methylcrotonyl-CoA carboxylase beta subunit: BSY15_869.
7) 3-Methylglutaconyl-CoA <=> (S)-3-Hydroxy-3-methylglutaryl-CoA. (S)-3-Hydroxy-3-methylglutaryl-CoA <=> 3-Methylglutaconyl-CoA + H2O (R02085, EC 4.2.1.18). Catalysed by methylglutaconyl-CoA hydratase: BSY15_866.
8) (S)-3-Hydroxy-3-methylglutaryl-CoA <=> Acetoacetate. (S)-3-Hydroxy-3-methylglutaryl-CoA <=> Acetyl-CoA + Acetoacetate (R01360, EC 4.1.3.4). Catalysed by hydroxymethylglutaryl-CoA lyase: BSY15_1882, BSY15_2791, BSY15_4116, BSY15_857.

## NAD biosynthesis, tryptophan => quinolinate => NAD (module M00912, partly present)
1) L-Tryptophan <=> L-Formylkynurenine. L-Tryptophan + Oxygen <=> L-Formylkynurenine (R00678, EC 1.13.11.11). Catalysed by tryptophan 2,3-dioxygenase: kynA (BSY15_478).
2) L-Formylkynurenine <=> L-Kynurenine. L-Formylkynurenine + H2O <=> Formate + L-Kynurenine (R01959, EC 3.5.1.9). Catalysed by arylformamidase: BSY15_2537; arylformamidase: kynB (BSY15_476).
3) L-Kynurenine <=> 3-Hydroxy-L-kynurenine. Reaction R01960. No gene is listed for this step.
4) 3-Hydroxy-L-kynurenine <=> 3-Hydroxyanthranilate. 3-Hydroxy-L-kynurenine + H2O <=> 3-Hydroxyanthranilate + L-Alanine (R02668, EC 3.7.1.3). Catalysed by kynureninase: kynU (BSY15_477).
5) 3-Hydroxyanthranilate <=> 2-Amino-3-carboxymuconate semialdehyde. Reaction R02665. No gene is listed for this step.
6) 2-Amino-3-carboxymuconate semialdehyde <=> Quinolinate. Quinolinate + H2O <=> 2-Amino-3-carboxymuconate semialdehyde (R04293). Non-enzymatic.
7) Quinolinate <=> Nicotinate D-ribonucleotide. Nicotinate D-ribonucleotide + Diphosphate + CO2 <=> Quinolinate + 5-Phospho-alpha-D-ribose 1-diphosphate (R03348, EC 2.4.2.19). Catalysed by nicotinate-nucleotide pyrophosphorylase (carboxylating): nadC (BSY15_2395).
8) Nicotinate D-ribonucleotide <=> Deamino-NAD+. ATP + Nicotinate D-ribonucleotide <=> Diphosphate + Deamino-NAD+ (R03005, EC 2.7.7.1). Catalysed by bifunctional NMN adenylyltransferase/nudix hydrolase: BSY15_781.
9) Deamino-NAD+ <=> NAD+. ATP + Deamino-NAD+ + L-Glutamine + H2O <=> AMP + Diphosphate + NAD+ + L-Glutamate (R00257, EC 6.3.5.1). Catalysed by NAD+ synthase (glutamine-hydrolysing): nadE (BSY15_2971).

## Thiamine biosynthesis, prokaryotes, AIR (+ DXP/glycine) => TMP/TPP (module M00895, partly present)
1) Sulfur-carrier protein <=> Adenylyl-[sulfur-carrier protein]. Reaction R07459. No gene is listed for this step.
2) Adenylyl-[sulfur-carrier protein] <=> Thiocarboxy-[sulfur-carrier protein]. Reaction R07461. No gene is listed for this step.
3) New starting compound: Glycine <=> Iminoglycine. Glycine + Oxygen <=> Iminoglycine + Hydrogen peroxide (R07463, EC 1.4.3.19). Catalysed by glycine oxidase: thiO (BSY15_3028).
4) 1-Deoxy-D-xylulose 5-phosphate + Iminoglycine + Thiocarboxy-[sulfur-carrier protein] <=> 2-[(2R,5Z)-2-Carboxy-4-methylthiazol-5(2H)-ylidene]ethyl phosphate. 1-Deoxy-D-xylulose 5-phosphate + Iminoglycine + Thiocarboxy-[sulfur-carrier protein] <=> 2-[(2R,5Z)-2-Carboxy-4-methylthiazol-5(2H)-ylidene]ethyl phosphate + Sulfur-carrier protein + 2 H2O (R10247, EC 2.8.1.10). Catalysed by thiazole synthase: BSY15_3026.
5) 2-[(2R,5Z)-2-Carboxy-4-methylthiazol-5(2H)-ylidene]ethyl phosphate <=> 2-(2-Carboxy-4-methylthiazol-5-yl)ethyl phosphate. Reaction R09977. No gene is listed for this step.
6) New starting compound: Aminoimidazole ribotide <=> 4-Amino-2-methyl-5-(phosphooxymethyl)pyrimidine. Aminoimidazole ribotide + S-Adenosyl-L-methionine <=> 4-Amino-2-methyl-5-(phosphooxymethyl)pyrimidine + 5'-Deoxyadenosine + L-Methionine + Formate + CO (R03472, EC 4.1.99.17). Catalysed by phosphomethylpyrimidine synthase: thiC (BSY15_2163).
7) 4-Amino-2-methyl-5-(phosphooxymethyl)pyrimidine <=> 4-Amino-5-hydroxymethyl-2-methylpyrimidine diphosphate. ATP + 4-Amino-2-methyl-5-(phosphooxymethyl)pyrimidine <=> ADP + 4-Amino-5-hydroxymethyl-2-methylpyrimidine diphosphate (R04509, EC 2.7.4.7). Catalysed by hydroxymethylpyrimidine/phosphomethylpyrimidine kinase: BSY15_2302, thiD (BSY15_3029).
8) 4-Amino-5-hydroxymethyl-2-methylpyrimidine diphosphate + 2-(2-Carboxy-4-methylthiazol-5-yl)ethyl phosphate <=> Thiamin monophosphate. 4-Amino-5-hydroxymethyl-2-methylpyrimidine diphosphate + 2-(2-Carboxy-4-methylthiazol-5-yl)ethyl phosphate <=> Thiamin monophosphate + Diphosphate + CO2 (R10712, EC 2.5.1.3). Catalysed by thiamine-phosphate pyrophosphorylase: BSY15_3025.
9) Thiamin monophosphate <=> Thiamin diphosphate. ATP + Thiamin monophosphate <=> ADP + Thiamin diphosphate (R00617, EC 2.7.4.16). Catalysed by thiamine-monophosphate kinase: thiL (BSY15_1091).

## NAD biosynthesis, aspartate => quinolinate => NAD (module M00115, partly present)
1) L-Aspartate <=> Iminoaspartate. L-Aspartate + Oxygen <=> Iminoaspartate + Hydrogen peroxide (R00481, EC 1.4.3.16). Catalysed by L-aspartate oxidase: nadB (BSY15_2406).
2) Iminoaspartate <=> Quinolinate. Quinolinate + 2 H2O + Orthophosphate <=> Iminoaspartate + Glycerone phosphate (R04292, EC 2.5.1.72). Catalysed by quinolinate synthase: nadA (BSY15_2396).
3) Quinolinate <=> Nicotinate D-ribonucleotide. Reaction R03348 (nadC), as in step 7 of module M00912.
4) Nicotinate D-ribonucleotide <=> Deamino-NAD+. Reaction R03005 (BSY15_781), as in step 8 of module M00912.
5) Deamino-NAD+ <=> NAD+. Reaction R00257 (nadE), as in step 9 of module M00912.

## Pyridoxal phosphate biosynthesis, erythrose-4P => pyridoxal-P (module M00124, partly present)
1) D-Erythrose 4-phosphate <=> 4-Phospho-D-erythronate. Reaction R01825. No gene is listed for this step.
2) 4-Phospho-D-erythronate <=> 2-Oxo-3-hydroxy-4-phosphobutanoate. Reaction R04210. No gene is listed for this step.
3) 2-Oxo-3-hydroxy-4-phosphobutanoate <=> O-Phospho-4-hydroxy-L-threonine. O-Phospho-4-hydroxy-L-threonine + 2-Oxoglutarate <=> 2-Oxo-3-hydroxy-4-phosphobutanoate + L-Glutamate (R05085, EC 2.6.1.52). Catalysed by phosphoserine aminotransferase: serC.
4) O-Phospho-4-hydroxy-L-threonine <=> 2-Amino-3-oxo-4-phosphonooxybutyrate. O-Phospho-4-hydroxy-L-threonine + NAD+ <=> 2-Amino-3-oxo-4-phosphonooxybutyrate + NADH + H+ (R05681, EC 1.1.1.262). Catalysed by 4-hydroxythreonine-4-phosphate dehydrogenase: pdxA (BSY15_708).
5) 2-Amino-3-oxo-4-phosphonooxybutyrate <=> 3-Amino-2-oxopropyl phosphate. 2-Amino-3-oxo-4-phosphonooxybutyrate <=> 3-Amino-2-oxopropyl phosphate + CO2 (R07406, EC 1.1.1.262). Catalysed by 4-hydroxythreonine-4-phosphate dehydrogenase: pdxA.
6) 3-Amino-2-oxopropyl phosphate <=> Pyridoxine phosphate. 3-Amino-2-oxopropyl phosphate + 1-Deoxy-D-xylulose 5-phosphate <=> Pyridoxine phosphate + Orthophosphate + 2 H2O (R05838, EC 2.6.99.2). Catalysed by pyridoxine 5-phosphate synthase: pdxJ (BSY15_2610).
7) Pyridoxine phosphate <=> Pyridoxal phosphate. Pyridoxine phosphate + Oxygen <=> Hydrogen peroxide + Pyridoxal phosphate (R00278, EC 1.4.3.5). Catalysed by pyridoxamine 5'-phosphate oxidase: pdxH (BSY15_3567).

## Methylcitrate cycle (module M00982, partly present)
1) Oxaloacetate + Propanoyl-CoA <=> 2-Methylcitrate. Reaction R00931. No gene is listed for this step.
2) 2-Methylcitrate <=> 2-Methyl-trans-aconitate. Reaction R11263. No gene is listed for this step.
3) 2-Methyl-trans-aconitate <=> (Z)-But-2-ene-1,2,3-tricarboxylate. Reaction R11264. No gene is listed for this step.
4) (Z)-But-2-ene-1,2,3-tricarboxylate <=> (2S,3R)-3-Hydroxybutane-1,2,3-tricarboxylate. (2S,3R)-3-Hydroxybutane-1,2,3-tricarboxylate <=> (Z)-But-2-ene-1,2,3-tricarboxylate + H2O (R04425, EC 4.2.1.99). Catalysed by aconitate hydratase 2 / 2-methylisocitrate dehydratase: acnB; aconitate hydratase A / 2-methylisocitrate dehydratase: acnA.
5) (2S,3R)-3-Hydroxybutane-1,2,3-tricarboxylate <=> Succinate. (2S,3R)-3-Hydroxybutane-1,2,3-tricarboxylate <=> Pyruvate + Succinate (R00409, EC 4.1.3.30). Catalysed by isocitrate/methylisocitrate lyase: aceA.
6) Succinate <=> Fumarate. Reaction R02164 (sdhA, BSY15_257, sdhC, sdhD), as in step 8 of module M00009.
7) Fumarate <=> (S)-Malate. Reaction R01082 (BSY15_52, fumC), as in step 9 of module M00009.
8) (S)-Malate <=> Oxaloacetate. Reaction R00342 (BSY15_252), as in step 10 of module M00009.

## Tyrosine degradation, tyrosine => homogentisate (module M00044, partly present)
1) L-Tyrosine <=> 3-(4-Hydroxyphenyl)pyruvate. Reaction R00734 (BSY15_10, hisC, BSY15_3662), as in step 3 of module M00025.
2) 3-(4-Hydroxyphenyl)pyruvate <=> Homogentisate. 3-(4-Hydroxyphenyl)pyruvate + Oxygen <=> Homogentisate + CO2 (R02521, EC 1.13.11.27). Catalysed by 4-hydroxyphenylpyruvate dioxygenase: BSY15_1196, hppD (BSY15_2011).
3) Homogentisate <=> 4-Maleylacetoacetate. Reaction R02519. No gene is listed for this step.
4) 4-Maleylacetoacetate <=> 4-Fumarylacetoacetate (R03181, EC 5.2.1.2). Catalysed by maleylacetoacetate isomerase: maiA (BSY15_3413).
5) 4-Fumarylacetoacetate <=> Acetoacetate + Fumarate. Acetoacetate + Fumarate <=> 4-Fumarylacetoacetate + H2O (R01364, EC 3.7.1.2). Catalysed by fumarylacetoacetate (FAA) hydrolase: BSY15_1865.

## Pantothenate biosynthesis, valine/L-aspartate => pantothenate (module M00119, partly present)
1) L-Valine <=> 3-Methyl-2-oxobutanoic acid. Reaction R01214 (ilvE), as in step 5 of module M00019.
2) 3-Methyl-2-oxobutanoic acid <=> 2-Dehydropantoate. 5,10-Methylenetetrahydrofolate + 3-Methyl-2-oxobutanoic acid + H2O <=> Tetrahydrofolate + 2-Dehydropantoate (R01226, EC 2.1.2.11). Catalysed by 3-methyl-2-oxobutanoate hydroxymethyltransferase: panB (BSY15_2394).
3) 2-Dehydropantoate <=> (R)-Pantoate. (R)-Pantoate + NADP+ <=> 2-Dehydropantoate + NADPH + H+ (R02472, EC 1.1.1.169). Catalysed by 2-dehydropantoate 2-reductase: BSY15_1689, BSY15_2321, BSY15_3508.
4) New starting compound: L-Aspartate <=> beta-Alanine. Reaction R00489. No gene is listed for this step.
5) (R)-Pantoate + beta-Alanine <=> Pantothenate. ATP + (R)-Pantoate + beta-Alanine <=> AMP + Diphosphate + Pantothenate (R02473, EC 6.3.2.1). Catalysed by pantoate--beta-alanine ligase: panC (BSY15_2393).

## Molybdenum cofactor biosynthesis, GTP => molybdenum cofactor (module M00880, partly present)
1) GTP <=> (8S)-3',8-Cyclo-7,8-dihydroguanosine 5'-triphosphate. GTP + S-Adenosyl-L-methionine + Reduced acceptor <=> (8S)-3',8-Cyclo-7,8-dihydroguanosine 5'-triphosphate + 5'-Deoxyadenosine + L-Methionine + Acceptor (R09394, EC 4.1.99.22). Catalysed by GTP 3',8-cyclase: moaA (BSY15_2946).
2) (8S)-3',8-Cyclo-7,8-dihydroguanosine 5'-triphosphate <=> Precursor Z. Reaction R11372. No gene is listed for this step.
